Naphthalene degradation in Escherichia coli KTE132
Subsystem of AGORA2 Escherichia coli KTE132, a genome-scale metabolic model of Escherichia coli KTE132, version 2.01. It holds 5 reactions and 5 genes.

1. salicylate,NADH:oxygen oxidoreductase (HSNOOX), EC 1.14.13.1
   4-Hydroxymethylsalicylate + 2 proton + Nicotinamide adenine dinucleotide - reduced + O2 → 4-Hydroxymethylcatechol + Carbon dioxide + Water + Nicotinamide adenine dinucleotide  (cytosol)
   Genes: WP_000170152.1
   MetaNetX MNXR74932

2. salicylate,NADH:oxygen oxidoreductase (MCREAOOX), EC 1.14.13.1
   2 proton + m-Cresotic acid + Nicotinamide adenine dinucleotide - reduced + O2 → 4-Methylcatechol + Carbon dioxide + Water + Nicotinamide adenine dinucleotide  (cytosol)
   Genes: WP_000170152.1
   MetaNetX MNXR60327

3. Spore photoproduct lyase (EC 4.1.99.-) (NP2MSUCCS)
   2-Methylnaphthalene + Fumarate → Naphthyl-2-methyl-succinic acid  (cytosol)
   Genes: WP_001076997.1
   MetaNetX MNXR74911

4. Acetyl-CoA:acetoacetyl-CoA transferase, alpha subunit (EC 2.8.3.8) (SNCOAT), EC 2.8.3.-
   Naphthyl-2-methyl-succinic acid + Succinyl-CoA ⇌ Naphthyl-2-methyl-succinyl-CoA + Succinate  (cytosol)
   Genes: (A1YI_RS12545 or A1YI_RS09255) and (A1YI_RS12545 or A1YI_RS09250)
   MetaNetX MNXR74912

5. salicylate,NADH:oxygen oxidoreductase (SNOOX), EC 1.14.13.1
   3-Methylsalicylate + 2 proton + Nicotinamide adenine dinucleotide - reduced + O2 → 3-Methylcatechol + Carbon dioxide + Water + Nicotinamide adenine dinucleotide  (cytosol)
   Genes: WP_000170152.1
   MetaNetX MNXR60320

Genes: WP_000170152.1, WP_001076997.1, A1YI_RS12545, A1YI_RS09255, A1YI_RS09250